# Oxidative phosphorylation - Bifidobacterium animalis subsp. lactis Bi-07
KEGG pathway bls00190
Organism: Bifidobacterium animalis subsp. lactis Bi-07 (Prokaryotes > Bacteria > Actinomycetota > Bifidobacterium)
Projected from a reference pathway through KEGG orthologs, so not all of it need apply to this organism.
Class: Metabolism > Energy metabolism

[Reactions]
  Succinate + Quinone => Fumarate + Hydroquinone. Quinone + Succinate <=> Hydroquinone + Fumarate (R02164, EC 1.3.5.1). Catalysed by succinate dehydrogenase flavoprotein subunit: W91_1094; succinate dehydrogenase iron-sulfur subunit: W91_1095.

[Other genes on the map]
  W91_1464: ATP synthase alpha chain [K02111; EC 7.1.2.2, 7.2.2.1]
  W91_1462: ATP synthase beta chain [K02112; EC 7.1.2.2, 7.2.2.1]
  W91_1463: ATP synthase gamma chain [K02115]
  W91_1465: ATP synthase delta chain [K02113]
  W91_1461: ATP synthase epsilon chain [K02114]
  W91_1468: ATP synthase A chain [K02108]
  W91_1466: ATP synthase B chain [K02109]
  W91_1467: ATP synthase C chain [K02110]
  W91_1486: Inorganic pyrophosphatase [K01507; EC 3.6.1.1]
  W91_0203: Polyphosphate kinase [K00937; EC 2.7.4.1]

[Modules complete in this genome]
  F-type ATPase, prokaryotes and chloroplasts (M00157)
